A KEGG organism pathway
Organism: Chloroflexus aggregans (Prokaryotes > Bacteria > Chloroflexota > Chloroflexus)
The steps and any description are KEGG's general ones. This genome's genes are matched to them by orthology.

Reaction sequence 1:
(1) D-Fructose 6-phosphate <=> D-Mannose 6-phosphate. D-Mannose 6-phosphate <=> D-Fructose 6-phosphate (R00772, EC 5.3.1.8). Catalysed by mannose-6-phosphate isomerase: Cagg_1723.
(2) D-Mannose 6-phosphate <=> D-Mannose 1-phosphate (R01818, EC 5.4.2.8). Catalysed by phosphomannomutase: Cagg_0585; phosphomannomutase / phosphoglucomutase: Cagg_1993; mannose-1-phosphate guanylyltransferase / phosphomannomutase: Cagg_3774.
(3) D-Mannose 1-phosphate => GDP-mannose. GTP + D-Mannose 1-phosphate <=> Diphosphate + GDP-mannose (R00885, EC 2.7.7.13). Catalysed by mannose-1-phosphate guanylyltransferase: Cagg_0940; mannose-1-phosphate guanylyltransferase / phosphomannomutase: Cagg_3774.
(4) GDP-mannose => GDP-4-dehydro-6-deoxy-D-mannose. GDP-mannose <=> GDP-4-dehydro-6-deoxy-D-mannose + H2O (R00888, EC 4.2.1.47). Catalysed by GDPmannose 4,6-dehydratase: Cagg_2084.
(5) GDP-4-dehydro-6-deoxy-D-mannose => GDP-4-amino-4,6-dideoxy-alpha-D-mannose. GDP-4-amino-4,6-dideoxy-alpha-D-mannose + 2-Oxoglutarate <=> GDP-4-dehydro-6-deoxy-D-mannose + L-Glutamate (R10460, EC 2.6.1.102). Catalysed by perosamine synthetase: Cagg_1998.

Reaction sequence 2 (genes listed for only part of it):
(1) D-Glucose 1-phosphate => dTDP-glucose. dTTP + D-Glucose 1-phosphate <=> Diphosphate + dTDP-glucose (R02328, EC 2.7.7.24). Catalysed by glucose-1-phosphate thymidylyltransferase: Cagg_2775; UDP-N-acetylglucosamine diphosphorylase / glucose-1-phosphate thymidylyltransferase / UDP-N-acetylgalactosamine diphosphorylase / glucosamine-1-phosphate N-acetyltransferase / galactosamine-1-phosphate N-acetyltransferase: Cagg_2516.
(2) dTDP-glucose => dTDP-4-oxo-6-deoxy-D-glucose. Reaction R06513. No gene is listed for this step.
(3) dTDP-4-oxo-6-deoxy-D-glucose <=> dTDP-4-dehydro-beta-L-rhamnose (R06514, EC 5.1.3.13). Catalysed by dTDP-4-dehydrorhamnose 3,5-epimerase: Cagg_2146.
(4) dTDP-4-dehydro-beta-L-rhamnose => dTDP-L-rhamnose. Reaction R02777. No gene is listed for this step.

Reaction sequence 3:
(1) UDP-glucose => UDP-glucuronate. UDP-glucose + H2O + 2 NAD+ <=> UDP-glucuronate + 2 NADH + 2 H+ (R00286, EC 1.1.1.22). Catalysed by UDPglucose 6-dehydrogenase: Cagg_1110.
(2) UDP-glucuronate <=> UDP-D-galacturonate (R01385, EC 5.1.3.6). Catalysed by UDP-glucuronate 4-epimerase: Cagg_0141, Cagg_1677.

Reaction sequence 4 (genes listed for only part of it):
(1) D-Fructose 6-phosphate => D-Glucosamine 6-phosphate. L-Glutamine + D-Fructose 6-phosphate <=> L-Glutamate + D-Glucosamine 6-phosphate (R00768, EC 2.6.1.16). Catalysed by glutamine---fructose-6-phosphate transaminase (isomerizing): Cagg_3243.
(2) D-Glucosamine 6-phosphate => alpha-D-Glucosamine 1-phosphate. Reaction R02060. No gene is listed for this step.
(3) alpha-D-Glucosamine 1-phosphate => N-Acetyl-alpha-D-glucosamine 1-phosphate. Acetyl-CoA + alpha-D-Glucosamine 1-phosphate <=> CoA + N-Acetyl-alpha-D-glucosamine 1-phosphate (R05332, EC 2.3.1.157). Catalysed by UDP-N-acetylglucosamine diphosphorylase / glucose-1-phosphate thymidylyltransferase / UDP-N-acetylgalactosamine diphosphorylase / glucosamine-1-phosphate N-acetyltransferase / galactosamine-1-phosphate N-acetyltransferase: Cagg_2516.
(4) N-Acetyl-alpha-D-glucosamine 1-phosphate => UDP-N-acetyl-alpha-D-glucosamine. UTP + N-Acetyl-alpha-D-glucosamine 1-phosphate <=> Diphosphate + UDP-N-acetyl-alpha-D-glucosamine (R00416, EC 2.7.7.23). Catalysed by UDP-N-acetylglucosamine diphosphorylase / glucose-1-phosphate thymidylyltransferase / UDP-N-acetylgalactosamine diphosphorylase / glucosamine-1-phosphate N-acetyltransferase / galactosamine-1-phosphate N-acetyltransferase: Cagg_2516.
(5) UDP-N-acetyl-alpha-D-glucosamine => UDP-N-acetyl-3-(1-carboxyvinyl)-D-glucosamine. Phosphoenolpyruvate + UDP-N-acetyl-alpha-D-glucosamine <=> UDP-N-acetyl-3-(1-carboxyvinyl)-D-glucosamine + Orthophosphate (R00660, EC 2.5.1.7). Catalysed by UDP-N-acetylglucosamine 1-carboxyvinyltransferase: Cagg_2558.
(6) UDP-N-acetyl-3-(1-carboxyvinyl)-D-glucosamine => UDP-N-acetylmuramate. UDP-N-acetylmuramate + NAD+ <=> UDP-N-acetyl-3-(1-carboxyvinyl)-D-glucosamine + NADH + H+ (R03191, EC 1.3.1.98). Catalysed by UDP-N-acetylmuramate dehydrogenase: Cagg_2855. Alternatively: UDP-N-acetylmuramate + NADP+ <=> UDP-N-acetyl-3-(1-carboxyvinyl)-D-glucosamine + NADPH + H+ (R03192, EC 1.3.1.98). Catalysed by UDP-N-acetylmuramate dehydrogenase: Cagg_2855.

Reaction sequence 5 (genes listed for only part of it):
(1) Sedoheptulose 7-phosphate <=> D-glycero-beta-D-manno-Heptose 7-phosphate (R05645, EC 5.3.1.28). Catalysed by D-sedoheptulose 7-phosphate isomerase: Cagg_3621.
(2) D-glycero-beta-D-manno-Heptose 7-phosphate => D-glycero-beta-D-manno-Heptose 1,7-bisphosphate. ATP + D-glycero-beta-D-manno-Heptose 7-phosphate <=> ADP + D-glycero-beta-D-manno-Heptose 1,7-bisphosphate (R05646, EC 2.7.1.167). Catalysed by D-glycero-beta-D-manno-heptose-7-phosphate kinase: Cagg_3037.
(3) D-glycero-beta-D-manno-Heptose 1,7-bisphosphate => D-glycero-beta-D-manno-Heptose 1-phosphate. D-glycero-beta-D-manno-Heptose 1,7-bisphosphate + H2O <=> D-glycero-beta-D-manno-Heptose 1-phosphate + Orthophosphate (R05647, EC 3.1.3.82). Catalysed by D-glycero-D-manno-heptose 1,7-bisphosphate phosphatase: Cagg_0789.
(4) D-glycero-beta-D-manno-Heptose 1-phosphate => ADP-D-glycero-beta-D-manno-heptose. ATP + D-glycero-beta-D-manno-Heptose 1-phosphate <=> Diphosphate + ADP-D-glycero-beta-D-manno-heptose (R05644, EC 2.7.7.70). Catalysed by D-glycero-beta-D-manno-heptose 1-phosphate adenylyltransferase: Cagg_1486.
(5) ADP-D-glycero-beta-D-manno-heptose => ADP-L-glycero-beta-D-manno-heptose. Reaction R05176. No gene is listed for this step.

Reaction sequence 6 (genes listed for only part of it):
(1) UDP-N-acetyl-alpha-D-glucosamine => UDP-N-acetyl-2-amino-2-deoxy-D-glucuronate. UDP-N-acetyl-alpha-D-glucosamine + 2 NAD+ + H2O <=> UDP-N-acetyl-2-amino-2-deoxy-D-glucuronate + 2 NADH + 2 H+ (R00421, EC 1.1.1.136). Catalysed by UDP-N-acetyl-D-glucosamine dehydrogenase: Cagg_1553.
(2) UDP-N-acetyl-2-amino-2-deoxy-D-glucuronate => UDP-2-acetamido-2-deoxy-alpha-D-ribo-hex-3-uluronate. Reaction R10140. No gene is listed for this step.
(3) UDP-2-acetamido-2-deoxy-alpha-D-ribo-hex-3-uluronate => UDP-2-acetamido-3-amino-2,3-dideoxy-alpha-D-glucuronate. Reaction R10141. No gene is listed for this step.
(4) UDP-2-acetamido-3-amino-2,3-dideoxy-alpha-D-glucuronate => UDP-2,3-diacetamido-2,3-dideoxy-alpha-D-glucuronate. Acetyl-CoA + UDP-2-acetamido-3-amino-2,3-dideoxy-alpha-D-glucuronate <=> CoA + UDP-2,3-diacetamido-2,3-dideoxy-alpha-D-glucuronate (R10100, EC 2.3.1.201). Catalysed by UDP-2-acetamido-3-amino-2,3-dideoxy-glucuronate N-acetyltransferase: Cagg_1971.
(5) UDP-2,3-diacetamido-2,3-dideoxy-alpha-D-glucuronate <=> UDP-2,3-diacetamido-2,3-dideoxy-alpha-D-mannuronate (R09600, EC 5.1.3.23). Catalysed by UDP-GlcNAc3NAcA epimerase: Cagg_1972.

Reaction sequence 7 (genes listed for only part of it):
(1) D-Fructose 6-phosphate => D-Glucosamine 6-phosphate. Reaction R00768 (Cagg_3243), as in step 1 of reaction sequence 4.
(2) D-Glucosamine 6-phosphate <=> D-Galactosamine 6-phosphate. Reaction R12220. No gene is listed for this step.
(3) D-Galactosamine 6-phosphate => alpha-D-Galactosamine 1-phosphate. Reaction R12221. No gene is listed for this step.
(4) alpha-D-Galactosamine 1-phosphate => N-Acetyl-alpha-D-galactosamine 1-phosphate. Acetyl-CoA + alpha-D-Galactosamine 1-phosphate <=> CoA + N-Acetyl-alpha-D-galactosamine 1-phosphate (R12242, EC 2.3.1.276). Catalysed by UDP-N-acetylglucosamine diphosphorylase / glucose-1-phosphate thymidylyltransferase / UDP-N-acetylgalactosamine diphosphorylase / glucosamine-1-phosphate N-acetyltransferase / galactosamine-1-phosphate N-acetyltransferase: Cagg_2516.
(5) N-Acetyl-alpha-D-galactosamine 1-phosphate => UDP-N-acetyl-D-galactosamine. UTP + N-Acetyl-alpha-D-galactosamine 1-phosphate <=> Diphosphate + UDP-N-acetyl-D-galactosamine (R10183, EC 2.7.7.83). Catalysed by UDP-N-acetylglucosamine diphosphorylase / glucose-1-phosphate thymidylyltransferase / UDP-N-acetylgalactosamine diphosphorylase / glucosamine-1-phosphate N-acetyltransferase / galactosamine-1-phosphate N-acetyltransferase: Cagg_2516.

Reaction sequence 8 (genes listed for only part of it):
(1) alpha-D-Glucose => alpha-D-Glucose 6-phosphate. ATP + alpha-D-Glucose <=> ADP + alpha-D-Glucose 6-phosphate (R01786, EC 2.7.1.2). Catalysed by glucokinase: Cagg_0306.
(2) alpha-D-Glucose 6-phosphate => D-Glucose 1-phosphate. D-Glucose 1-phosphate <=> alpha-D-Glucose 6-phosphate (R00959, EC 5.4.2.2). Catalysed by phosphomannomutase / phosphoglucomutase: Cagg_1993.
(3) D-Glucose 1-phosphate => UDP-glucose. Reaction R00289. No gene is listed for this step.

Reaction sequence 9 (genes listed for only part of it):
(1) Sedoheptulose 7-phosphate <=> D-glycero-alpha-D-manno-Heptose 7-phosphate (R09769, EC 5.3.1.28). Catalysed by D-sedoheptulose 7-phosphate isomerase: Cagg_3621.
(2) D-glycero-alpha-D-manno-Heptose 7-phosphate => D-glycero-alpha-D-manno-Heptose 1,7-bisphosphate. Reaction R09770. No gene is listed for this step.
(3) D-glycero-alpha-D-manno-Heptose 1,7-bisphosphate => D-glycero-alpha-D-manno-Heptose 1-phosphate. D-glycero-alpha-D-manno-Heptose 1,7-bisphosphate + H2O <=> D-glycero-alpha-D-manno-Heptose 1-phosphate + Orthophosphate (R09771, EC 3.1.3.83). Catalysed by D-glycero-D-manno-heptose 1,7-bisphosphate phosphatase: Cagg_0789.
(4) D-glycero-alpha-D-manno-Heptose 1-phosphate => GDP-D-glycero-alpha-D-manno-heptose. Reaction R09772. No gene is listed for this step.

Further reactions:
* D-Glucose 1-phosphate => CDP-glucose. CTP + D-Glucose 1-phosphate <=> Diphosphate + CDP-glucose (R00956, EC 2.7.7.33). Catalysed by glucose-1-phosphate cytidylyltransferase: Cagg_2148.
* CDP-3,6-dideoxy-D-glucose <=> CDP-3,6-dideoxy-D-mannose (R04266, EC 5.1.3.10). Catalysed by CDP-paratose 2-epimerase: Cagg_2762.
* alpha-D-Galactose => alpha-D-Galactose 1-phosphate. ATP + alpha-D-Galactose <=> ADP + alpha-D-Galactose 1-phosphate (R01092, EC 2.7.1.6). Catalysed by galactokinase: Cagg_0171.
* GDP-4-dehydro-6-deoxy-D-mannose => GDP-L-fucose. GDP-L-fucose + NADP+ <=> GDP-4-dehydro-6-deoxy-D-mannose + NADPH + H+ (R05692, EC 1.1.1.271). Catalysed by GDP-L-fucose synthase: Cagg_1542.
* UDP-N-acetyl-alpha-D-glucosamine <=> UDP-N-acetyl-D-mannosamine (R00420, EC 5.1.3.14). Catalysed by UDP-N-acetylglucosamine 2-epimerase (non-hydrolysing): Cagg_0816.
* UDP-glucose <=> UDP-alpha-D-galactose (R00291, EC 5.1.3.2). Catalysed by UDP-glucose 4-epimerase: Cagg_0119.
* D-Glucose 1-phosphate => ADP-glucose. ATP + D-Glucose 1-phosphate <=> Diphosphate + ADP-glucose (R00948, EC 2.7.7.27). Catalysed by glucose-1-phosphate adenylyltransferase: Cagg_3797.
* alpha-D-Glucose 6-phosphate <=> D-Fructose 6-phosphate (R13199, EC 5.3.1.9). Catalysed by glucose-6-phosphate isomerase: Cagg_1484.
* D-Fructose => D-Fructose 6-phosphate. ATP + D-Fructose <=> ADP + D-Fructose 6-phosphate (R00760, EC 2.7.1.4). Catalysed by fructokinase: Cagg_3416.

This pathway is Biosynthesis of nucleotide sugars - Chloroflexus aggregans.
KEGG pathway cag01250
Class: Pathway map

Modules complete in this genome:
* UDP-Gal biosynthesis, Gal => UDP-Gal (M00554)
* dTDP-L-Rha biosynthesis, Glc-1P => dTDP-L-Rha (M00793)
* GDP-L-Fuc biosynthesis, GDP-Man => GDP-L-Fuc (M01016)
* UDP-GlcA/GalA biosynthesis, UDP-Glc => UDP-GlcA => UDP-GalA (M00999)
* GDP-D-Rha4N biosynthesis, Fru-6P => GDP-D-Rha4N (M01006)
* GDP-Man biosynthesis, Fru-6P => GDP-Man (M01000)
* GDP-D-Rha biosynthesis, GDP-Man => GDP-D-Rha (M01018)
